SRR9206146.asm1 (Gibbons-Lab/2021_microbiome_course_data): Nicotinate and nicotinamide metabolism
Organism: an organism or community that the file does not name
3 reactions and 2 genes.
The model file names no subsystems; reactions are grouped by the subsystem or pathway that their identifiers have in BiGG, VMH, KEGG or MetaCyc, so a group may be only a fragment of its pathway.

1. L-aspartate oxidase (ASPO2), EC 1.4.1.21
   L-Aspartate + NAD+ => 2 H+ + Iminoaspartate + NADH  (cytosol)
   Genes: k141_452_25
   Rhea 42440, 42441; KEGG R07410; MetaNetX MNXR96089

2. L-aspartate oxidase (ASPO2y), EC 1.4.1.21
   L-Aspartate + NADP+ => 2 H+ + Iminoaspartate + NADPH  (cytosol)
   Genes: k141_452_25
   Rhea 42444, 42445; KEGG R07407; MetaNetX MNXR96090

3. NAPRTase (rev) (NAPRT), EC 2.4.2.11
   H+ + Nicotinate + 5-Phospho-alpha-D-ribose 1-diphosphate <=> Nicotinate D-ribonucleotide + Diphosphate  (cytosol)
   Genes: k141_335_46
   Rhea 13393, 13394; MetaNetX MNXR101910

Genes: k141_452_25, k141_335_46